1199191.3 (emmamglass/PATHGENN): Riboflavin metabolism
Organism: Legionella pneumophila subsp. pneumophila str. Thunder Bay
9 reactions and 12 genes.
The model file names no subsystems; reactions are grouped by the subsystem or pathway that their identifiers have in BiGG, VMH, KEGG or MetaCyc, so a group may be only a fragment of its pathway.
The model names genes by KEGG entries, such as lpn:lpg1177. These are probably homologs, not this organism's own genes.

1. 5-Amino-6-(5-Phosphoribitylamino)Uracil:Nadp+ 1'-Oxidoreductase, EC 1.1.1.193
   5-Amino-6--5-phosphoribitylaminouracil + NADP <=> NADPH + H+ + 5-Amino-6--5-phosphoribosylaminouracil  (cytosol)
   Genes: lpn:lpg1177 or rain:Rai3103_16435

2. 3,4-Dihydroxy-2-butanone 4-phosphate synthase, EC 4.1.99.12
   D-Ribulose5-phosphate => 3-4-dihydroxy-2-butanone4-phosphate + Formate + H+  (cytosol)
   Genes: lpn:lpg1179

3. 5-amino-6-(D-ribitylamino)uracil butanedionetransferase, EC 2.5.1.78
   4--1-D-Ribitylamino-5-aminouracil + 3-4-dihydroxy-2-butanone4-phosphate => 2 H2O + Phosphate + H+ + 6-7-Dimethyl-8--1-D-ribityllumazine  (cytosol)
   Genes: lpn:lpg1180

4. 6,7-Dimethyl-8-(1-D-ribityl)lumazine:6,7-dimethyl-8-(1-D-ribityl), EC 2.5.1.9
   2 6-7-Dimethyl-8--1-D-ribityllumazine + H+ => Riboflavin + 4--1-D-Ribitylamino-5-aminouracil  (cytosol)
   Genes: lpn:lpg1178

5. ATP:riboflavin 5'-phosphotransferase, EC 2.7.1.26
   ATP + Riboflavin <=> ADP + FMN  (cytosol)
   Genes: sbr:SY1_23010 or lpn:lpg0936

6. ATP:FMN adenylyltransferase, EC 2.7.7.2
   ATP + FMN => PPi + FAD  (cytosol)
   Genes: sbr:SY1_23010 or lpn:lpg0936

7. Fmn Hydrolase, EC 3.1.3.-, 3.1.3.102, 3.1.3.2
   H2O + FMN => Phosphate + H+ + Riboflavin  (cytosol)
   Genes: frm:BBG19_0013 or hsw:Hsw_0070 or hyj:FHG12_01380

8. GTP 7,8-8,9-dihydrolase (diphosphate-forming), EC 3.5.4.25
   3 H2O + GTP => PPi + Formate + 3 H+ + 2,5-Diamino-6-(5'-phosphoribosylamino)-4-pyrimidineone  (cytosol)
   Genes: lpn:lpg1179 or arn:CGK93_10245 or sus:Acid_2182

9. 2,5-Diamino-6-hydroxy-4-(5-phosphoribosylamino)-pyrimidine 2-aminohydrolase, EC 3.5.4.26
   2,5-Diamino-6-(5'-phosphoribosylamino)-4-pyrimidineone + H2O + H+ => 5-Amino-6--5-phosphoribosylaminouracil + NH3  (cytosol)
   Genes: lpn:lpg1177 or rain:Rai3103_16435